Drug metabolism in Eggerthella lenta DSM 2243
Subsystem of AGORA2 Eggerthella lenta DSM 2243, a genome-scale metabolic model of Eggerthella lenta DSM 2243, version 2.01. It holds 7 reactions and 7 genes.

- Chloramphenicol + H+ + NADPH ⇌ H2O + NADP+ + Nitrosochloramphenicol in the cytosol. Chloramphenicol Microbiota nitroreduction, encoded by 479437.5.1530.peg.
- Clonazepam + 3 H+ + 3 NADPH ⇌ 7-Aminoclonazepam + 2 H2O + 3 NADP+ in the cytosol. Clonazepam Microbiota nitroreduction, encoded by 479437.5.1530.peg.
- Digitoxin + H+ + NADH ⇌ 20,22-Dihydrodigitoxin + NAD+ in the cytosol. Digitoxin reduction, encoded by 479437.5.2591_27.peg or 479437.5.2592_28.peg.
- Digoxin + 2 H+ + NADH ⇌ Dihydrodigoxin + NAD+ in the cytosol. Digitoxin reduction, encoded by 479437.5.2591_27.peg or 479437.5.2592_28.peg.
- Dopamine + H+ + NADH → H2O + m-Tyramine + NAD+ in the cytosol. Dopamine dehydroxylase, encoded by 479437.5.492_46.peg or 479437.5.493_45.peg or 479437.5.494_44.peg.
- H2O + Lactulose → D-Fructose + D-Galactose in the extracellular space. B-Galactosidase (Lactulose), Extracellular, encoded by 479437.5.1238_8.peg.
- 3 H+ + 3 NADPH + Nitrazepam, Benzalin, Neozepam ⇌ 7-Amino Nitrozepam + 2 H2O + 3 NADP+ in the cytosol. Nitrazepam Microbiota nitroreduction, encoded by 479437.5.1530.peg.